KBase model GCF_001542565.1: Histidine metabolism
Organism: [Arthrobacter] sp. ATCC 21022
16 reactions and 22 genes.
The model file names no subsystems; reactions are grouped by the subsystem or pathway that their identifiers have in BiGG, VMH, KEGG or MetaCyc, so a group may be only a fragment of its pathway.

1. 5-Amino-2-oxopentanoate:2-oxoglutarate aminotransferase, EC 2.6.1.9
   2-Oxoglutarate + L-histidinol-phosphate ⇌ L-Glutamate + imidazole acetol-phosphate  (cytosol)
   Genes: AUT26_RS18485 and AUT26_RS07045

2. N-Formyl-L-glutamate amidohydrolase, EC 3.5.1.68
   H2O + N-Formyl-L-glutamate ⇌ L-Glutamate + Formate  (cytosol)
   Genes: AUT26_RS09115

3. N-Formimino-L-glutamate formiminohydrolase, EC 3.5.3.8
   L-Glutamate + Formamide → H2O + N-Formimino-L-glutamate  (cytosol)
   Genes: AUT26_RS01730

4. 1-(5-phospho-D-ribosyl)-ATP:diphosphate phospho-alpha-D-ribosyl-transferase, EC 2.4.2.17
   ATP + PRPP → PPi + H+ + Phosphoribosyl-ATP  (cytosol)
   Genes: AUT26_RS08065

5. Phosphoribosyl-ATP pyrophosphohydrolase, EC 3.6.1.31
   H2O + Phosphoribosyl-ATP → PPi + 2 H+ + Phosphoribosyl-AMP  (cytosol)
   Genes: AUT26_RS08080 and AUT26_RS08060

6. 1-(5-phospho-D-ribosyl)-AMP 1,6-hydrolase, EC 3.5.4.19
   H2O + Phosphoribosyl-AMP ⇌ phosphoribosylformiminoaicar-phosphate  (cytosol)
   Genes: AUT26_RS08080 and AUT26_RS08060

7. N-(5'-Phospho-D-ribosylformimino)-5-amino-1- (5''-phospho-D-ribosyl)-4-imidazolecarboxamide ketol-isomerase, EC 5.3.1.16
   H+ + phosphoribosylformiminoaicar-phosphate ⇌ phosphoribulosylformimino-AICAR-phosphate  (cytosol)
   Genes: AUT26_RS07060

8. Imidazole-glycerol-3-phosphate synthase, EC 2.4.2.-, 4.1.3.-, 4.3.2.10
   L-Glutamine + phosphoribulosylformimino-AICAR-phosphate → L-Glutamate + 2 H+ + D-erythro-imidazol-glycerol-phosphate + AICAR  (cytosol)
   Genes: AUT26_RS08070 and AUT26_RS07055

9. D-erythro-1-(Imidazol-4-yl)glycerol 3-phosphate hydro-lyase, EC 4.2.1.19
   D-erythro-imidazol-glycerol-phosphate → H2O + imidazole acetol-phosphate  (cytosol)
   Genes: AUT26_RS07050

10. L-Histidinol-phosphate phosphohydrolase, EC 3.1.3.15
   H2O + L-histidinol-phosphate → Phosphate + L-Histidinol  (cytosol)
   Genes: AUT26_RS13020 or AUT26_RS00445

11. L-Histidinol:NAD+ oxidoreductase, EC 1.1.1.23
   NAD + L-Histidinol ⇌ NADH + H+ + L-Histidinal  (cytosol)
   Genes: AUT26_RS07595

12. L-Histidinal:NAD+ oxidoreductase, EC 1.1.1.23
   H2O + NAD + L-Histidinal → NADH + 2 H+ + L-Histidine  (cytosol)
   Genes: AUT26_RS07595

13. L-histidine ammonia-lyase (urocanate-forming), EC 4.3.1.3
   L-Histidine → NH3 + Urocanate  (cytosol)
   Genes: AUT26_RS01705

14. 4,5-Dihydro-4-oxo-5-imidazolepropanoate hydro-lyase, EC 4.2.1.49
   H+ + 4-Imidazolone-5-propanoate ⇌ H2O + Urocanate  (cytosol)
   Genes: AUT26_RS01700

15. 4-imidazolone-5-propanoate amidohydrolase, EC 3.5.2.7
   H2O + H+ + 4-Imidazolone-5-propanoate → N-Formimino-L-glutamate  (cytosol)
   Genes: AUT26_RS06380

16. Imidazole acetaldehyde:NAD+ oxidoreductase, EC 1.2.1.3
   H2O + NAD + Imidazole acetaldehyde → NADH + 2 H+ + 4-Imidazoleacetate  (cytosol)
   Genes: AUT26_RS19705 and AUT26_RS02415 and AUT26_RS09790 and AUT26_RS02395 and AUT26_RS15035